One subsystem of Vibrio_parahaemolyticus_RIMD_2210633_SEED_model (yw595/SEED), a genome-scale metabolic model of Vibrio parahaemolyticus RIMD 2210633: 7 reactions and 11 genes.

1. Phosphoenolpyruvate:D-erythrose-4-phosphate, EC 4.1.2.15
   H2O + Phosphoenolpyruvate + D-Erythrose4-phosphate => Phosphate + H+ + DAHP  (cytosol)
   Genes: (peg.1616) or (peg.4265) or (peg.546) or (peg.547) or (peg.555)

2. 2-Dehydro-3-deoxy-D-arabino-heptonate 7-phosphate phosphate-lyase, EC 4.2.3.4
   DAHP => Phosphate + H+ + 5-Dehydroquinate  (cytosol)
   Genes: peg.2744

3. 3-Dehydroquinate hydro-lyase, EC 4.2.1.10
   5-Dehydroquinate => H2O + 3-Dehydroshikimate  (cytosol)
   Genes: peg.2879

4. Shikimate:NADP+ 5-oxidoreductase, EC 1.1.1.282
   NADP + Shikimate <=> NADPH + H+ + 3-Dehydroshikimate  (cytosol)
   Genes: peg.3033

5. ATP:shikimate 3-phosphotransferase, EC 2.7.1.71
   ATP + Shikimate <=> ADP + 3-phosphoshikimate  (cytosol)
   Genes: peg.2745

6. Phosphoenolpyruvate:3-phosphoshikimate, EC 2.5.1.19
   Phosphoenolpyruvate + 3-phosphoshikimate <=> Phosphate + H+ + 5-O--1-Carboxyvinyl-3-phosphoshikimate  (cytosol)
   Genes: peg.1020

7. 5-O-(1-Carboxyvinyl)-3-phosphoshikimate phosphate-lyase, EC 4.2.3.5
   5-O--1-Carboxyvinyl-3-phosphoshikimate => Phosphate + H+ + Chorismate  (cytosol)
   Genes: peg.2202

Subsystem: Common Pathway For Synthesis of Aromatic Compounds (DAHP synthase to chorismate)